De Novo Triacylglycerol Biosynthesis TG(24:0/20:4(8Z,11Z,14Z,17Z)/20:2(11Z,14Z)) (SMP0161927)

Organism: Bos taurus
Category: Metabolite Pathway / Metabolic
Propagated by homology from SMP0037045

Reactions among these elements:
1. Dihydroxyacetone phosphate + NADH => Glycerol 3-phosphate + NAD; catalyst: Glycerol-3-phosphate dehydrogenase [NAD(+)], cytoplasmic (GPD1)
2. Tetracosanoyl-CoA   + Glycerol 3-phosphate => Coenzyme A + LysoPA(24:0/0:0); catalyst: Glycerol-3-phosphate acyltransferase (GNPAT)
3. LysoPA(24:0/0:0) + Eicosatetraenoyl-CoA => Coenzyme A + PA(24:0/20:4(8Z,11Z,14Z,17Z)); catalyst: 1-Acyl-sn-glycerol-3-phosphate acyltransferase
4. PA(24:0/20:4(8Z,11Z,14Z,17Z)) + Water => DG(24:0/20:4(8Z,11Z,14Z,17Z)/0:0) + Phosphate; catalyst: Phosphatidate phosphatase
5. DG(24:0/20:4(8Z,11Z,14Z,17Z)/0:0) + Eicosadienoyl-CoA => TG(24:0/20:4(8Z,11Z,14Z,17Z)/20:2(11Z,14Z)) + Coenzyme A; catalyst: Diacylglycerol O-acyltransferase

Proteins:
Glycerol-3-phosphate dehydrogenase [NAD(+)], cytoplasmic (GPD1, Q5EA88)

Metabolites:
Coenzyme A; DG(24:0/20:4(8Z,11Z,14Z,17Z)/0:0); Dihydroxyacetone phosphate; Eicosadienoyl-CoA; Eicosatetraenoyl-CoA; Glycerol 3-phosphate; Hydrogen Ion; LysoPA(24:0/0:0); NAD; NADH; PA(24:0/20:4(8Z,11Z,14Z,17Z)); Phosphate; Tetracosanoyl-CoA  ; TG(24:0/20:4(8Z,11Z,14Z,17Z)/20:2(11Z,14Z)); Water

Description:
A triglyceride (TG, triacylglycerol, TAG, or triacylglyceride) is an ester derived from glycerol and three fatty acids. Triglycerides are the main constituents of body fat in humans and other animals, as well as vegetable fat. They are also present in the blood to enable the bidirectional transference of adipose fat and blood glucose from the liver, and are a major component of human skin oils. (Wikipedia) De novo biosynthesis of triglycerides is also known as the phosphatidic acid pathway, and it is mainly associated with the liver and adipose tissue. All membrane-localized enzymes are coloured dark green in the image. First, dihydroxyacetone phosphate (or glycerone phosphate) from glycolysis is used by the cytosolic enzyme glycerol-3-phosphate dehydrogenase [NAD(+)] to synthesize sn-glycerol 3-phosphate. Second, the mitochondrial outer membrane enzyme glycerol-3-phosphate acyltransferase esterifies an acyl-group to the sn-1 position of sn-glycerol 3-phosphate to form 1-acyl-sn-glycerol 3-phosphate (lysophosphatidic acid or LPA). The next three steps are localized to the endoplasmic reticulum membrane. The enzyme 1-acyl-sn-glycerol-3-phosphate acyltransferase converts LPA into phosphatidic acid (1,2-diacyl-sn-glycerol 3-phosphate) by esterifying an acyl-group to the sn-2 position of the glycerol backbone. Next, magnesium-dependent phosphatidate phosphatase catalyzes the conversion of phosphatidic acid into diacylglycerol. Last, the enzyme diacylglycerol O-acyltransferase synthesizes triacylglycerol from diacylglycerol and a fatty acyl-CoA.

References:
PMID 16305752, PMID 16276094, PMID 11860120, PMID 19393038, PMID 11827942, PMID 12077321